Psychrobacter_sp_A19_bc63_testmultiplegenomes (TheMEMOLab/SalmonMicrobialGenomeAtlas_SMGA): Alanine and aspartate metabolism
Organism: an organism or community that the file does not name
6 reactions and 14 genes.

1. Alanine Racemase (ALAR), EC 5.1.1.1
   L-alanine <-> D-alanine  (cytosol)
   Genes: Psychrobacter_sp._A19_bc63__testmultiplegenomes.RAST.CDS.1534

2. D-alanine--D-alanine ligase (EC 6.3.2.4) (ALAALA)
   2 D-alanine + ATP -> ADP + D-Alanyl-D-alanine + H+ + phosphate  (cytosol)
   Genes: Psychrobacter_sp._A19_bc63__testmultiplegenomes.RAST.CDS.2756

3. L-Asparagine Amidohydrolase / Cyanoamino Acid Metabolism / Nitrogen Metabolism Ec:3.5.1.1 Ec:3.5.1.38 (r0127)
   L-asparagine + H2O -> L-aspartate + Ammonium  (cytosol)
   Genes: Psychrobacter_sp._A19_bc63__testmultiplegenomes.RAST.CDS.1097

4. Argininosuccinate Synthase (ARGSS), EC 6.3.4.5
   L-aspartate + ATP + L-citrulline -> AMP + N(omega)-(L-Arginino)succinate + H+ + Diphosphate  (cytosol)
   Genes: Psychrobacter_sp._A19_bc63__testmultiplegenomes.RAST.CDS.2523 or Psychrobacter_sp._A19_bc63__testmultiplegenomes.RAST.CDS.2522

5. Argininosuccinate Lyase (ARGSL), EC 4.3.2.1
   N(omega)-(L-Arginino)succinate <-> L-arginine + Fumarate  (cytosol)
   Genes: Psychrobacter_sp._A19_bc63__testmultiplegenomes.RAST.CDS.3671 or Psychrobacter_sp._A19_bc63__testmultiplegenomes.RAST.CDS.1391

6. Aspartate Transaminase (ASPTA), EC 2.6.1.1
   2-Oxoglutarate + L-aspartate <-> L-glutamate + Oxaloacetate  (cytosol)
   Genes: Psychrobacter_sp._A19_bc63__testmultiplegenomes.RAST.CDS.1873 or Psychrobacter_sp._A19_bc63__testmultiplegenomes.RAST.CDS.1838 or (Psychrobacter_sp._A19_bc63__testmultiplegenomes.RAST.CDS.825 or Psychrobacter_sp._A19_bc63__testmultiplegenomes.RAST.CDS.3467 or Psychrobacter_sp._A19_bc63__testmultiplegenomes.RAST.CDS.826 or Psychrobacter_sp._A19_bc63__testmultiplegenomes.RAST.CDS.824 or Psychrobacter_sp._A19_bc63__testmultiplegenomes.RAST.CDS.2014)